# Fatty acid biosynthesis - Corynebacterium pseudotuberculosis CS_10
KEGG pathway cpsu00061
Organism: Corynebacterium pseudotuberculosis CS_10 (Prokaryotes > Bacteria > Actinomycetota > Corynebacterium)
The steps and any description are KEGG's general ones. This genome's genes are matched to them by orthology.
Class: Metabolism > Lipid metabolism

## Fatty acid biosynthesis, elongation (module M00083, complete in this genome)
1. Acetyl-[acyl-carrier protein] + Malonyl-[acyl-carrier protein] => Acetoacetyl-[acp]. Acetyl-[acyl-carrier protein] + Malonyl-[acyl-carrier protein] <=> Acetoacetyl-[acp] + CO2 + Acyl-carrier protein (R04355, EC 2.3.1.-). Catalysed by fatty acid synthase, bacteria type: CPTB_01511.
2. Acetoacetyl-[acp] <=> (3R)-3-Hydroxybutanoyl-[acyl-carrier protein]. (3R)-3-Hydroxybutanoyl-[acyl-carrier protein] + NADP+ <=> Acetoacetyl-[acp] + NADPH + H+ (R04533, EC 2.3.1.-). Catalysed by fatty acid synthase, bacteria type: CPTB_01511.
3. (3R)-3-Hydroxybutanoyl-[acyl-carrier protein] <=> But-2-enoyl-[acyl-carrier protein]. (3R)-3-Hydroxybutanoyl-[acyl-carrier protein] <=> But-2-enoyl-[acyl-carrier protein] + H2O (R04428, EC 2.3.1.-). Catalysed by fatty acid synthase, bacteria type: CPTB_01511.
4. But-2-enoyl-[acyl-carrier protein] <=> Butyryl-[acp]. Butyryl-[acp] + NAD+ <=> But-2-enoyl-[acyl-carrier protein] + NADH + H+ (R04429, EC 2.3.1.-). Catalysed by fatty acid synthase, bacteria type: CPTB_01511.
5. Butyryl-[acp] + Malonyl-[acyl-carrier protein] => 3-Oxohexanoyl-[acp]. Butyryl-[acp] + Malonyl-[acyl-carrier protein] <=> 3-Oxohexanoyl-[acp] + CO2 + Acyl-carrier protein (R04952, EC 2.3.1.-). Catalysed by fatty acid synthase, bacteria type: CPTB_01511.
6. 3-Oxohexanoyl-[acp] <=> (3R)-3-Hydroxyhexanoyl-[acyl-carrier protein]. (3R)-3-Hydroxyhexanoyl-[acyl-carrier protein] + NADP+ <=> 3-Oxohexanoyl-[acp] + NADPH + H+ (R04953, EC 2.3.1.-). Catalysed by fatty acid synthase, bacteria type: CPTB_01511.
7. (3R)-3-Hydroxyhexanoyl-[acyl-carrier protein] <=> trans-Hex-2-enoyl-[acp]. (3R)-3-Hydroxyhexanoyl-[acyl-carrier protein] <=> trans-Hex-2-enoyl-[acp] + H2O (R04954, EC 2.3.1.-). Catalysed by fatty acid synthase, bacteria type: CPTB_01511.
8. trans-Hex-2-enoyl-[acp] <=> Hexanoyl-[acp]. Hexanoyl-[acp] + NAD+ <=> trans-Hex-2-enoyl-[acp] + NADH + H+ (R04955, EC 2.3.1.-). Catalysed by fatty acid synthase, bacteria type: CPTB_01511.
9. Hexanoyl-[acp] + Malonyl-[acyl-carrier protein] => 3-Oxooctanoyl-[acp]. Hexanoyl-[acp] + Malonyl-[acyl-carrier protein] <=> 3-Oxooctanoyl-[acp] + CO2 + Acyl-carrier protein (R04957, EC 2.3.1.-). Catalysed by fatty acid synthase, bacteria type: CPTB_01511.
10. 3-Oxooctanoyl-[acp] <=> (3R)-3-Hydroxyoctanoyl-[acyl-carrier protein]. (3R)-3-Hydroxyoctanoyl-[acyl-carrier protein] + NADP+ <=> 3-Oxooctanoyl-[acp] + NADPH + H+ (R04536, EC 2.3.1.-). Catalysed by fatty acid synthase, bacteria type: CPTB_01511.
11. (3R)-3-Hydroxyoctanoyl-[acyl-carrier protein] <=> trans-Oct-2-enoyl-[acp]. (3R)-3-Hydroxyoctanoyl-[acyl-carrier protein] <=> trans-Oct-2-enoyl-[acp] + H2O (R04537, EC 2.3.1.-). Catalysed by fatty acid synthase, bacteria type: CPTB_01511.
12. trans-Oct-2-enoyl-[acp] <=> Octanoyl-[acp]. Octanoyl-[acp] + NAD+ <=> trans-Oct-2-enoyl-[acp] + NADH + H+ (R04958, EC 2.3.1.-). Catalysed by fatty acid synthase, bacteria type: CPTB_01511.
13. Octanoyl-[acp] + Malonyl-[acyl-carrier protein] => 3-Oxodecanoyl-[acp]. Octanoyl-[acp] + Malonyl-[acyl-carrier protein] <=> 3-Oxodecanoyl-[acp] + CO2 + Acyl-carrier protein (R04960, EC 2.3.1.-). Catalysed by fatty acid synthase, bacteria type: CPTB_01511.
14. 3-Oxodecanoyl-[acp] <=> (3R)-3-Hydroxydecanoyl-[acyl-carrier protein]. (3R)-3-Hydroxydecanoyl-[acyl-carrier protein] + NADP+ <=> 3-Oxodecanoyl-[acp] + NADPH (R04534, EC 2.3.1.-). Catalysed by fatty acid synthase, bacteria type: CPTB_01511.
15. (3R)-3-Hydroxydecanoyl-[acyl-carrier protein] <=> trans-Dec-2-enoyl-[acp]. (3R)-3-Hydroxydecanoyl-[acyl-carrier protein] <=> trans-Dec-2-enoyl-[acp] + H2O (R04535, EC 2.3.1.-). Catalysed by fatty acid synthase, bacteria type: CPTB_01511.
16. trans-Dec-2-enoyl-[acp] <=> Decanoyl-[acp]. Decanoyl-[acp] + NAD+ <=> trans-Dec-2-enoyl-[acp] + NADH + H+ (R04961, EC 2.3.1.-). Catalysed by fatty acid synthase, bacteria type: CPTB_01511.
17. Decanoyl-[acp] + Malonyl-[acyl-carrier protein] => 3-Oxododecanoyl-[acp]. Decanoyl-[acp] + Malonyl-[acyl-carrier protein] <=> 3-Oxododecanoyl-[acp] + CO2 + Acyl-carrier protein (R04963, EC 2.3.1.-). Catalysed by fatty acid synthase, bacteria type: CPTB_01511.
18. 3-Oxododecanoyl-[acp] <=> (3R)-3-Hydroxydodecanoyl-[acyl-carrier protein]. (3R)-3-Hydroxydodecanoyl-[acyl-carrier protein] + NADP+ <=> 3-Oxododecanoyl-[acp] + NADPH + H+ (R04964, EC 2.3.1.-). Catalysed by fatty acid synthase, bacteria type: CPTB_01511.
19. (3R)-3-Hydroxydodecanoyl-[acyl-carrier protein] <=> trans-Dodec-2-enoyl-[acp]. (3R)-3-Hydroxydodecanoyl-[acyl-carrier protein] <=> trans-Dodec-2-enoyl-[acp] + H2O (R04965, EC 2.3.1.-). Catalysed by fatty acid synthase, bacteria type: CPTB_01511.
20. trans-Dodec-2-enoyl-[acp] <=> Dodecanoyl-[acyl-carrier protein]. Dodecanoyl-[acyl-carrier protein] + NAD+ <=> trans-Dodec-2-enoyl-[acp] + NADH + H+ (R04724, EC 2.3.1.-). Catalysed by fatty acid synthase, bacteria type: CPTB_01511.
21. Dodecanoyl-[acyl-carrier protein] + Malonyl-[acyl-carrier protein] => 3-Oxotetradecanoyl-[acp]. Dodecanoyl-[acyl-carrier protein] + Malonyl-[acyl-carrier protein] <=> 3-Oxotetradecanoyl-[acp] + CO2 + Acyl-carrier protein (R04726, EC 2.3.1.-). Catalysed by fatty acid synthase, bacteria type: CPTB_01511.
22. 3-Oxotetradecanoyl-[acp] <=> (3R)-3-Hydroxytetradecanoyl-[acyl-carrier protein]. (3R)-3-Hydroxytetradecanoyl-[acyl-carrier protein] + NADP+ <=> 3-Oxotetradecanoyl-[acp] + NADPH + H+ (R04566, EC 2.3.1.-). Catalysed by fatty acid synthase, bacteria type: CPTB_01511.
23. (3R)-3-Hydroxytetradecanoyl-[acyl-carrier protein] <=> trans-Tetradec-2-enoyl-[acp]. (3R)-3-Hydroxytetradecanoyl-[acyl-carrier protein] <=> trans-Tetradec-2-enoyl-[acp] + H2O (R04568, EC 2.3.1.-). Catalysed by fatty acid synthase, bacteria type: CPTB_01511.
24. trans-Tetradec-2-enoyl-[acp] <=> Tetradecanoyl-[acp]. Tetradecanoyl-[acp] + NAD+ <=> trans-Tetradec-2-enoyl-[acp] + NADH + H+ (R04966, EC 2.3.1.-). Catalysed by fatty acid synthase, bacteria type: CPTB_01511.
25. Tetradecanoyl-[acp] + Malonyl-[acyl-carrier protein] => 3-Oxohexadecanoyl-[acp]. Tetradecanoyl-[acp] + Malonyl-[acyl-carrier protein] <=> 3-Oxohexadecanoyl-[acp] + CO2 + Acyl-carrier protein (R04968, EC 2.3.1.-). Catalysed by fatty acid synthase, bacteria type: CPTB_01511.
26. 3-Oxohexadecanoyl-[acp] <=> (3R)-3-Hydroxypalmitoyl-[acyl-carrier protein]. (3R)-3-Hydroxypalmitoyl-[acyl-carrier protein] + NADP+ <=> 3-Oxohexadecanoyl-[acp] + NADPH + H+ (R04543, EC 2.3.1.-). Catalysed by fatty acid synthase, bacteria type: CPTB_01511.
27. (3R)-3-Hydroxypalmitoyl-[acyl-carrier protein] <=> trans-Hexadec-2-enoyl-[acp]. (3R)-3-Hydroxypalmitoyl-[acyl-carrier protein] <=> trans-Hexadec-2-enoyl-[acp] + H2O (R04544, EC 2.3.1.-). Catalysed by fatty acid synthase, bacteria type: CPTB_01511.
28. trans-Hexadec-2-enoyl-[acp] <=> Hexadecanoyl-[acp]. Hexadecanoyl-[acp] + NAD+ <=> trans-Hexadec-2-enoyl-[acp] + NADH + H+ (R04969, EC 2.3.1.-). Catalysed by fatty acid synthase, bacteria type: CPTB_01511.

## Fatty acid biosynthesis, initiation (module M00082, partly present)
1. Acetyl-CoA <=> Malonyl-CoA. ATP + Acetyl-CoA + HCO3- <=> ADP + Orthophosphate + Malonyl-CoA (R00742, EC 6.4.1.2). Catalysed by acetyl-CoA/propionyl-CoA/long-chain acyl-CoA carboxylase, biotin carboxylase, biotin carboxyl carrier protein: CPTB_00510.
2. Malonyl-CoA => Malonyl-[acyl-carrier protein]. Malonyl-CoA + Acyl-carrier protein <=> CoA + Malonyl-[acyl-carrier protein] (R01626, EC 2.3.1.-). Catalysed by fatty acid synthase, bacteria type: CPTB_01511.
3. From the substrate of step 1: Acetyl-CoA => Acetyl-[acyl-carrier protein]. Acetyl-CoA + Acyl-carrier protein <=> CoA + Acetyl-[acyl-carrier protein] (R01624, EC 2.3.1.-). Catalysed by fatty acid synthase, bacteria type: CPTB_01511.
4. Acetyl-[acyl-carrier protein] + Malonyl-[acyl-carrier protein] => Acetoacetyl-[acp]. Reaction R04355 (CPTB_01511), as in step 1 of module M00083.

## Further reactions
  Hexadecanoic acid => Palmitoyl-CoA. ATP + Hexadecanoic acid + CoA <=> AMP + Palmitoyl-CoA + Diphosphate (R01280, EC 6.2.1.3). Catalysed by long-chain-fatty-acid---CoA ligase: CPTB_00745, CPTB_01633.
  Hexadecanoyl-[acp] + Malonyl-[acyl-carrier protein] => 3-Oxostearoyl-[acp]. Hexadecanoyl-[acp] + Malonyl-[acyl-carrier protein] <=> 3-Oxostearoyl-[acp] + Acyl-carrier protein + CO2 (R07762, EC 2.3.1.-). Catalysed by fatty acid synthase, bacteria type: CPTB_01511.
  3-Oxostearoyl-[acp] <=> (3R)-3-Hydroxyoctadecanoyl-[acyl-carrier protein]. 3-Oxostearoyl-[acp] + NADPH + H+ <=> (3R)-3-Hydroxyoctadecanoyl-[acyl-carrier protein] + NADP+ (R07763, EC 2.3.1.-). Catalysed by fatty acid synthase, bacteria type: CPTB_01511.
  (3R)-3-Hydroxyoctadecanoyl-[acyl-carrier protein] <=> (2E)-Octadecenoyl-[acp]. (3R)-3-Hydroxyoctadecanoyl-[acyl-carrier protein] <=> (2E)-Octadecenoyl-[acp] + H2O (R07764, EC 2.3.1.-). Catalysed by fatty acid synthase, bacteria type: CPTB_01511.
  (2E)-Octadecenoyl-[acp] <=> Octadecanoyl-[acyl-carrier protein]. (2E)-Octadecenoyl-[acp] + NADH + H+ <=> Octadecanoyl-[acyl-carrier protein] + NAD+ (R07765, EC 2.3.1.-). Catalysed by fatty acid synthase, bacteria type: CPTB_01511.
  Hexadecanoyl-[acp] => Palmitoyl-CoA. Hexadecanoyl-[acp] + CoA <=> Palmitoyl-CoA + Acyl-carrier protein (R10700, EC 2.3.1.-). Catalysed by fatty acid synthase, bacteria type: CPTB_01511.
  Long-chain fatty acid => Long-chain acyl-CoA. ATP + Long-chain fatty acid + CoA <=> AMP + Diphosphate + Long-chain acyl-CoA (R00390, EC 6.2.1.3). Catalysed by long-chain-fatty-acid---CoA ligase: CPTB_00745, CPTB_01633.
  Malonyl-CoA + Acetyl-CoA => Long-chain acyl-CoA. Acetyl-CoA + n Malonyl-CoA + n NADPH + n NADH + 2n H+ <=> Long-chain acyl-CoA + n CoA + n CO2 + n NADP+ + n NAD+ + n H2O (R12328, EC 2.3.1.-). Catalysed by fatty acid synthase, bacteria type: CPTB_01511.

## Other genes on the map
  CPTB_01668: hypothetical protein [K02078]

## Modules complete in this genome
  beta-Oxidation, acyl-CoA synthesis (M00086)
  Fatty acid biosynthesis, elongation (M00083)
